mevalonate pathway II (archaea) in an organism or community that the file does not name
Subsystem of Mada106 (Talon-Jost/SynCom), a genome-scale metabolic model of an organism or community that the file does not name. It holds 4 reactions and 7 genes.

1. Acetyl-CoA:acetyl-CoA C-acetyltransferase (rxn00178_c0), EC 2.3.1.16, 2.3.1.9
   2 Acetyl-CoA <-> CoA + Acetoacetyl-CoA  (cytosol)
   Genes: gnl_DSMZ_unitig_0_quiver_consensus_106268_105099 or gnl_DSMZ_unitig_0_quiver_consensus_1413812_1412655 or gnl_DSMZ_unitig_0_quiver_consensus_1456255_1457439 or gnl_DSMZ_unitig_0_quiver_consensus_39862_41064 or gnl_DSMZ_unitig_0_quiver_consensus_507328_508515

2. Isopentenyl-diphosphate delta3-delta2-isomerase (rxn00830_c0), EC 5.3.3.2
   Isopentenyldiphosphate <-> DMAPP  (cytosol)

3. butanoyl-CoA:acetyl-CoA C-butanoyltransferase (rxn00874_c0), EC 2.3.1.9, 2.3.1.16
   Acetyl-CoA + Butyryl-CoA <-> CoA + 3-Oxohexanoyl-CoA  (cytosol)
   Genes: gnl_DSMZ_unitig_0_quiver_consensus_1456255_1457514 or gnl_DSMZ_unitig_0_quiver_consensus_2229361_2230407

4. Isopentenyl phosphate isomerase (rxn13773_c0), EC 5.3.3.2
   Isopentenyl phosphate <-> DMAP  (cytosol)

Genes: gnl_DSMZ_unitig_0_quiver_consensus_106268_105099, gnl_DSMZ_unitig_0_quiver_consensus_1413812_1412655, gnl_DSMZ_unitig_0_quiver_consensus_1456255_1457439, gnl_DSMZ_unitig_0_quiver_consensus_39862_41064, gnl_DSMZ_unitig_0_quiver_consensus_507328_508515, gnl_DSMZ_unitig_0_quiver_consensus_1456255_1457514, gnl_DSMZ_unitig_0_quiver_consensus_2229361_2230407